Limonene and pinene degradation in Homo sapiens
Subsystem of recon (ImNotaGit/MTA), a genome-scale metabolic model of Homo sapiens. It holds 9 reactions and 15 genes.

- H2O + trans-2-Methyl-5-isopropylhexa-2,5-dienoyl-CoA <-> 3-Hydroxy-2,6-dimethyl-5-methylene-heptanoyl-CoA in the peroxisome. trans-2-Methyl-5-isopropylhexa-2,5-dienoyl-CoA hydro-lyase (x) (EC 4.2.1.17), encoded by (ECH1) or (EHHADH).
- cis-2-Methyl-5-isopropylhexa-2,5-dienoyl-CoA + H2O <-> 3-Hydroxy-2,6-dimethyl-5-methylene-heptanoyl-CoA in the peroxisome. cis-2-Methyl-5-isopropylhexa-2,5-dienoyl-CoA hydro-lyase (x) (EC 4.2.1.17), encoded by (ECH1) or (EHHADH).
- H+ + Limonene + NADPH + O2 -> (E)-carveol + H2O + NADP+ in the cytosol. cytochrome P450 2C9, encoded by (CYP2C9) or (CYP2C19).
- H2O + NAD+ + Perillyl aldehyde -> 2 H+ + NADH + Perillic acid in the cytosol. Perillyl aldehyde:NAD+ oxidoreductase (EC 1.2.1.3), encoded by (ALDH1A2) or (ALDH7A1) or (ALDH1A1) or (ALDH3A2) or (ALDH1A2) or (ALDH9A1) or (ALDH1A2).
- (+)-alpha-Pinene + H+ + NADPH + O2 -> alpha-Pinene-oxide + H2O + NADP+ in the cytosol. cytochrome P450 2C9, encoded by (CYP2C9) or (CYP2C19).
- H2O + trans-2-Methyl-5-isopropylhexa-2,5-dienoyl-CoA <-> 3-Hydroxy-2,6-dimethyl-5-methylene-heptanoyl-CoA in the mitochondrion. trans-2-Methyl-5-isopropylhexa-2,5-dienoyl-CoA hydro-lyase (m) (EC 4.2.1.17), encoded by (AUH) or (HADHA) and (HADHB).
- cis-2-Methyl-5-isopropylhexa-2,5-dienoyl-CoA + H2O <-> 3-Hydroxy-2,6-dimethyl-5-methylene-heptanoyl-CoA in the mitochondrion. cis-2-Methyl-5-isopropylhexa-2,5-dienoyl-CoA hydro-lyase (m) (EC 4.2.1.17), encoded by (HADHA) and (HADHB) or (AUH).
- H+ + Limonene + NADPH + O2 -> H2O + NADP+ + Perillyl alcohol in the cytosol. cytochrome P450 2C9 (EC 1.14.13.49), encoded by (CYP2C9) or (CYP2C19).
- H2O + NAD+ + Perillyl aldehyde -> 2 H+ + NADH + Perillic acid in the mitochondrion. Perillyl aldehyde:NAD+ oxidoreductase (m) (EC 1.2.1.3), encoded by (ALDH4A1) or (ALDH2) or (ALDH4A1) or (ALDH1B1).